One subsystem of 1702221.0 (lanl/friendlyNets), a genome-scale metabolic model of Faecalibaculum rodentium: 3 reactions.
The model file names no subsystems; reactions are grouped by the subsystem or pathway that their identifiers have in BiGG, VMH, KEGG or MetaCyc, so a group may be only a fragment of its pathway.

1. 1,4-dihydroxy-2-naphthoate octaprenyltransferase, EC 2.5.1.74
   1-4-Dihydroxy-2-naphthoate + Farnesylfarnesylgeraniol → 2-Demethylmenaquinol 8 + CO2 + PPi  (cytosol)

2. S-adenosylmethione:2-demthylmenaquinole methyltransferase (menaquinone 8), EC 2.1.1.163
   S-Adenosyl-L-methionine + 2-Demethylmenaquinol 8 → S-Adenosyl-homocysteine + H+ + Menaquinol 8  (cytosol)

3. 5-demethylubiquinone-8 methyltransferase, EC 2.1.1.64
   S-Adenosyl-L-methionine + 2-Octaprenyl-3-methyl-5-hydroxy-6-methoxy-1,4-benzoquinone → S-Adenosyl-homocysteine + H+ + Ubiquinol-8  (cytosol)

Subsystem: superpathway of chorismate metabolism